Lactobacillus rhamnosus strain ASCC 3018 (Tjmoutinho/Lactobacillus): genome-scale metabolic model of Lacticaseibacillus rhamnosus
File 47715.208.xml in the GitHub repository Tjmoutinho/Lactobacillus.

The model has 1117 reactions, 1166 metabolites and 626 genes. Metabolites by compartment: cytosol 1061, extracellular 105.
The model file names no subsystems; reactions are grouped by the subsystem or pathway that their identifiers have in BiGG, VMH, KEGG or MetaCyc, so a group may be only a fragment of its pathway.

Subsystems (reactions, genes):
- Reactions with no subsystem: 296, 219
- Transport: 111, 109
- Exchange and demand reactions: 106, 0
- Purine metabolism: 52, 40
- Pyrimidine metabolism: 45, 38
- Glycolysis / Gluconeogenesis: 23, 34
- Glycine, serine and threonine metabolism: 20, 23
- Pentose phosphate pathway: 18, 26
- Pentose and glucuronate interconversions: 17, 16
- Galactose metabolism: 15, 36
- Histidine metabolism: 15, 15
- Amino sugar and nucleotide sugar metabolism: 15, 17
- Porphyrin and chlorophyll metabolism: 14, 3
- Starch and sucrose metabolism: 12, 18
- Arginine and proline metabolism: 12, 8
- Alanine, aspartate and glutamate metabolism: 12, 13
- Fatty acid biosynthesis: 12, 5
- One carbon pool by folate: 11, 7
- Pantothenate and CoA biosynthesis: 10, 6
- Glycerophospholipid metabolism: 10, 9
- Pyruvate metabolism: 10, 19
- Nicotinate and nicotinamide metabolism: 10, 9
- Terpenoid backbone biosynthesis: 9, 10
- Cysteine and methionine metabolism: 9, 12
- Fructose and mannose metabolism: 9, 17
- Streptomycin biosynthesis: 8, 9
- Lysine biosynthesis: 8, 6
- Propanoate metabolism: 8, 11
- Glyoxylate and dicarboxylate metabolism: 8, 10
- Peptidoglycan biosynthesis: 7, 5
- Thiamine metabolism: 7, 8
- Naphthalene degradation: 7, 3
- Ubiquinone and other terpenoid-quinone biosynthesis: 7, 6
- Primary bile acid biosynthesis: 6, 2
- Vitamin B6 metabolism: 6, 4
- Phenylalanine, tyrosine and tryptophan biosynthesis: 6, 7
- Fatty acid elongation: 6, 1
- Inositol phosphate metabolism: 6, 6
- Anthocyanin biosynthesis: 6, 1
- Glutathione metabolism: 5, 6
- Sphingolipid metabolism: 4, 3
- Atrazine degradation: 4, 2
- Retinol metabolism: 4, 3
- Valine, leucine and isoleucine degradation: 4, 2
- Folate biosynthesis: 4, 2
- Tryptophan metabolism: 4, 3
- Methane metabolism: 3, 8
- Phenylalanine metabolism: 3, 6
- Citrate cycle (TCA cycle): 3, 2
- Glycerolipid metabolism: 3, 5
- Ascorbate and aldarate metabolism: 3, 4
- Taurine and hypotaurine metabolism: 3, 4
- Geraniol degradation: 3, 1
- Riboflavin metabolism: 3, 2
- Carbon fixation in photosynthetic organisms: 3, 6
- Chloroalkane and chloroalkene degradation: 3, 3
- Drug metabolism - cytochrome P450: 3, 2
- Butanoate metabolism: 3, 3
- D-Glutamine and D-glutamate metabolism: 3, 3
- Limonene and pinene degradation: 2, 1
- glycerol-3-phosphate to cytochrome bo oxidase electron transfer: 2, 1
- beta-Alanine metabolism: 2, 3
- Fatty Acid Degradation: 2, 3
- Steroid biosynthesis: 2, 1
- Arachidonic acid metabolism: 2, 1
- Ether lipid metabolism: 2, 1
- Polycyclic aromatic hydrocarbon degradation: 2, 1
- Lysine degradation: 2, 1
- D-Alanine metabolism: 2, 2
- Carotenoid biosynthesis: 2, 2
- Glycosphingolipid biosynthesis - ganglio series: 2, 2
- Benzoate degradation: 2, 2
- long-chain fatty acid activation: 2, 1
- Drug metabolism - other enzymes: 2, 2
- Tyrosine metabolism: 2, 4
- superpathway of chorismate metabolism: 2, 0
- glycine betaine biosynthesis IV (from glycine): 2, 0
- S-adenosyl-L-methionine cycle I: 1, 1
- superpathway of purines degradation in plants: 1, 1
- superpathway of (Kdo)2-lipid A biosynthesis: 1, 1
- (aminomethyl)phosphonate degradation: 1, 1
- Phosphonate and phosphinate metabolism: 1, 1
- 2-deoxy-D-glucose 6-phosphate degradation: 1, 1
- pyruvate fermentation to opines: 1, 1
- fructan biosynthesis: 1, 2
- glycerol degradation I: 1, 2
- citrate lyase activation: 1, 1
- Clavulanic acid biosynthesis: 1, 1
- Aminobenzoate degradation: 1, 1
- Synthesis and degradation of ketone bodies: 1, 1
- Lipoic acid metabolism: 1, 1
- succinoglycan biosynthesis: 1, 2
- Selenocompound metabolism: 1, 2
- Flavone and flavonol biosynthesis: 1, 1
- rubber biosynthesis: 1, 1
- Nitrogen metabolism: 1, 1
- sophoraflavanone G biosynthesis: 1, 1
- glycerol degradation V: 1, 3
- heterolactic fermentation: 1, 2
- ATP biosynthesis: 1, 5
- Lipopolysaccharide biosynthesis: 1, 1
- superpathway of methylglyoxal degradation: 1, 2
- aerobic respiration I (cytochrome c): 1, 1
- dibenzothiophene desulfurization: 1, 3
- lactose degradation II: 1, 1
- Cyanoamino acid metabolism: 1, 1
- ophiobolin F biosynthesis: 1, 3
- Metabolism of xenobiotics by cytochrome P450: 1, 2
- vicianin bioactivation: 1, 3
- L-lysine biosynthesis V: 1, 1
- superpathway of cytosolic glycolysis (plants), pyruvate dehydrogenase and TCA cycle: 1, 1
- Styrene degradation: 1, 1
- C5-Branched dibasic acid metabolism: 1, 1
- sedoheptulose bisphosphate bypass: 1, 2
- pentose phosphate pathway (oxidative branch) I: 1, 1
- 2'-deoxymugineic acid phytosiderophore biosynthesis: 1, 1
- superpathway of pentose and pentitol degradation: 1, 1
- poly(ribitol phosphate) wall teichoic acid biosynthesis I (B. subtilis): 1, 0
- L-isoleucine degradation I: 1, 0
- L-leucine degradation I: 1, 0
- enterobacterial common antigen biosynthesis: 1, 0

Biomass reaction GramPositiveBiomass auto biomass: 41.2914 ATP + 0.00793966 NAD + 0.00793966 NADP + 0.00793966 CoA + 0.00793966 FAD + 0.00793966 Pyridoxal phosphate + 0.00793966 S-Adenosyl-L-methionine + 0.261005 L-Glutamate + 0.00793966 Heme + 0.00793966 Mn2+ + 0.409331 Glycine + 0.00793966 Zn2+ + 0.267561 L-Alanine + 0.0424026 GTP + 0.323695 L-Lysine + 0.148326 L-Aspartate + 0.00793966 GSH + 0.00793966 Sulfate + 0.193398 L-Arginine + 0.0261242 CTP + 0.261005 L-Glutamine + 0.216753 L-Serine + 0.00793966 TPP + 0.00793966 Cu2+ + 0.113498 L-Methionine + 0.0282247 UTP + 0.00793966 Ca2+ + 0.0544956 L-Tryptophan + 0.176189 L-Phenylalanine + 41.257 H+ + 0.11104 L-Tyrosine + 0.056954 L-Cysteine + 0.00793966 Tetrahydrofolate + 0.00793966 Cl- + 0.34746 L-Leucine + 0.0143482 dATP + 0.00793966 Putrescine + 0.0819482 L-Histidine + 0.161028 L-Proline + 0.148326 L-Asparagine + 0.00793966 Co2+ + 0.307716 L-Valine + 0.186842 L-Threonine + 0.00793966 Calomide + 0.00793966 10-Formyltetrahydrofolate + 0.00793966 K+ + 0.00793966 Riboflavin + 0.0125261 dGTP + 0.00793966 Mg + 0.00793966 Spermidine + 0.270429 L-Isoleucine + 0.00793966 5-Methyltetrahydrofolate + 0.0125261 dCTP + 0.0143482 TTP + 0.00793966 Siroheme + 0.00180606 Bactoprenyl diphosphate + 0.00793966 Fe2+ + 0.00793966 fe3 + 0.00180606 tcam + 0.00793966 ACP + 0.00793966 2-Demethylmenaquinone 8 + 0.00793966 Menaquinone 8 + 0.00858713 phosphatidylethanolamine dioctadecanoyl + 0.00858713 Phosphatidylglycerol dioctadecanoyl + 0.00793966 Ubiquinone-8 + 0.00180606 Peptidoglycan polymer (n subunits) + 0.00180606 glycerol teichoic acid (n=45), linked, unsubstituted + 0.00180606 glycerol teichoic acid (n=45), linked, D-ala substituted + 0.00180606 glycerol teichoic acid (n=45), linked, glucose substituted + 0.00858713 Diisoheptadecanoylphosphatidylethanolamine + 0.00858713 Dianteisoheptadecanoylphosphatidylethanolamine + 0.00858713 Diisoheptadecanoylphosphatidylglycerol + 0.00858713 Dianteisoheptadecanoylphosphatidylglycerol + 0.00180606 Stearoyllipoteichoic acid (n=24), linked, unsubstituted + 0.00180606 Isoheptadecanoyllipoteichoic acid (n=24), linked, unsubstituted + 0.00180606 Anteisoheptadecanoyllipoteichoic acid (n=24), linked, unsubstituted + 0.00180606 Stearoyllipoteichoic acid (n=24), linked, glucose substituted + 0.00180606 Isoheptadecanoyllipoteichoic acid (n=24), linked, glucose substituted + 0.00180606 Anteisoheptadecanoyllipoteichoic acid (n=24), linked, glucose substituted + 0.00180606 Stearoyllipoteichoic acid (n=24), linked, N-acetyl-D-glucosamine + 0.00180606 Isoheptadecanoyllipoteichoic acid (n=24), linked, N-acetyl-D-glucosamine + 0.00180606 Anteisoheptadecanoyllipoteichoic acid (n=24), linked, N-acetyl-D-glucosamine + 0.00180606 Stearoyllipoteichoic acid (n=24), linked, D-alanine substituted + 0.00180606 Isoheptadecanoyllipoteichoic acid (n=24), linked, D-alanine substituted + 0.00180606 Anteisoheptadecanoyllipoteichoic acid (n=24), linked, D-alanine substituted + 0.00858713 Stearoylcardiolipin (B. subtilis) + 0.00858713 Isoheptadecanoylcardiolipin (B. subtilis) + 0.00858713 Anteisoheptadecanoylcardiolipin (B. subtilis) + Protein biosynthesis + DNA replication + RNA transcription => 45.354 H2O + 41.257 ADP + 41.2491 Phosphate + 0.184895 PPi + 0.00793966 Dimethylbenzimidazole + 0.00793966 Cobinamide + Biomass + 0.00793966 apo-ACP + 0.00722423 Peptidoglycan polymer (n-1 subunits)